One subsystem of AGORA2 Mycobacterium abscessus M156, a genome-scale metabolic model of Mycobacterium abscessus M156, version 2.01: 24 reactions and 41 genes.
Reactions are grouped by the subsystem they have in other AGORA2 strains.

1. alcohol dehydrogenase (ethanol), EC 1.1.1.1, 1.1.1.71
   Ethanol + NAD+ ⇌ Acetaldehyde + H+ + NADH  (cytoplasm)
   Genes: Y1S_RS0100185 or Y1S_RS0112695 or Y1S_RS0110475 or Y1S_RS0115600 or Y1S_RS0121885 or Y1S_RS0113720 or Y1S_RS0113520

2. Aldehyde Dehydrogenase (Acetaldehyde, NAD), EC 1.2.1.3, 1.2.1.5
   Acetaldehyde + H2O + NAD+ → Acetate + 2 H+ + NADH  (cytoplasm)
   Genes: Y1S_RS0102720 or Y1S_RS0117615 or Y1S_RS0115545 or Y1S_RS0100605 or Y1S_RS0112920 or Y1S_RS0104195 or Y1S_RS0121535 or Y1S_RS0109305 or Y1S_RS0112630 or Y1S_RS0121025

3. Acetyl Coenzyme A Synthetase, EC 6.2.1.1
   Acetate + ATP + CoA → Acetyl-CoA + AMP + Diphosphate  (cytoplasm)
   Genes: Y1S_RS0100830

4. Enolase, EC 4.2.1.11
   D-Glycerate 2-phosphate ⇌ H2O + Phosphoenolpyruvate  (cytoplasm)
   Genes: 1185414.3.284_3.peg or 1185414.3.606_3.peg

5. Pyruvate Kinase, EC 2.7.1.40
   ADP + H+ + Phosphoenolpyruvate → ATP + Pyruvate  (cytoplasm)
   Genes: 1185414.3.2021_36.peg

6. Pyruvate,phosphate dikinase., EC 2.7.9.1
   ATP + phosphate + Pyruvate → AMP + H+ + Phosphoenolpyruvate + Diphosphate  (cytoplasm)
   Genes: Y1S_RS0120735 or Y1S_RS0120740

7. phosphoenolpyruvate synthase, EC 2.7.9.2
   ATP + H2O + Pyruvate → AMP + 2 H+ + Phosphoenolpyruvate + phosphate  (cytoplasm)
   Genes: Y1S_RS0120750

8. glucose-1-phosphate adenylyltransferase, EC 2.7.7.27
   ATP + D-Glucose 1-phosphate + H+ → ADP alpha-D-glucoside(2-) + Diphosphate  (cytoplasm)
   Genes: Y1S_RS0114650 and unknown gene

9. pyruvate dehydrogenase (dihydrolipoamide dehydrogenase), EC 1.8.1.4
   dihydrolipoamide + NAD+ → H+ + lipoamide + NADH  (cytoplasm)
   Genes: Y1S_RS0104235 or Y1S_RS0112480

10. Phosphoenolpyruvate Carboxykinase (GTP), EC 4.1.1.32
   GTP + Oxaloacetate → CO2 + GDP + Phosphoenolpyruvate  (cytoplasm)
   Genes: 1185414.3.132_21.peg

11. Phosphofructokinase, EC 2.7.1.11
   ATP + D-Tagatose 6-phosphate → ADP + H+ + D-Tagatose 1,6-biphosphate  (cytoplasm)
   Genes: Y1S_RS0122735

12. Phosphoglycerate Mutase, EC 5.4.2.1, 5.4.2.11, 5.4.2.12
   D-Glycerate 2-phosphate ⇌ 3-Phospho-D-glycerate  (cytoplasm)
   Genes: 1185414.3.2765_33.peg or 1185414.3.937_33.peg

13. Phosphoglycerate Kinase, EC 2.7.2.3
   3-Phospho-D-glycerate + ATP ⇌ 3-Phospho-D-glyceroyl phosphate + ADP  (cytoplasm)
   Genes: 1185414.3.1885_30.peg

14. Acylphosphatase, EC 3.6.1.7
   3-Phospho-D-glyceroyl phosphate + H2O → 3-Phospho-D-glycerate + H+ + phosphate  (cytoplasm)
   Genes: Y1S_RS1000000126815

15. Glyceraldehyde-3-Phosphate Dehydrogenase, EC 1.2.1.12, 1.2.1.59
   Glyceraldehyde 3-phosphate + NAD+ + phosphate ⇌ 3-Phospho-D-glyceroyl phosphate + H+ + NADH  (cytoplasm)
   Genes: 1185414.3.1884_11.peg

16. Phosphoglucomutase, EC 5.4.2.2, 5.4.2.5, 5.4.2.8
   D-Glucose 1-phosphate ⇌ D-Glucose 6-phosphate  (cytoplasm)
   Genes: Y1S_RS0102285

17. alpha-D-Glucose 6-phosphate ketol-isomerase, EC 5.3.1.9
   D-Glucose 6-phosphate ⇌ beta-D-glucose 6-phosphate  (cytoplasm)
   Genes: Y1S_RS0123050

18. beta-D-Glucose 6-phosphate ketol-isomerase, EC 5.3.1.9
   beta-D-glucose 6-phosphate ⇌ D-Fructose 6-phosphate  (cytoplasm)
   Genes: Y1S_RS0123050

19. Phosphofructokinase, EC 2.7.1.11
   ATP + D-Fructose 6-phosphate → ADP + D-Fructose 1,6-bisphosphate + H+  (cytoplasm)
   Genes: 1185414.3.4546_22.peg

20. Fructose-Bisphosphate Aldolase, EC 4.1.2.13
   D-Fructose 1,6-bisphosphate ⇌ Dihydroxyacetone phosphate + Glyceraldehyde 3-phosphate  (cytoplasm)
   Genes: 1185414.3.731_5.peg

21. Triose-Phosphate Isomerase, EC 5.3.1.1
   Dihydroxyacetone phosphate ⇌ Glyceraldehyde 3-phosphate  (cytoplasm)
   Genes: 1185414.3.1886_45.peg

22. Fructose-Bisphosphatase, EC 3.1.3.11
   D-Fructose 1,6-bisphosphate + H2O → D-Fructose 6-phosphate + phosphate  (cytoplasm)
   Genes: 1185414.3.518_10.peg

23. Glucose-6-Phosphate Isomerase, EC 5.3.1.9
   D-Glucose 6-phosphate ⇌ D-Fructose 6-phosphate  (cytoplasm)
   Genes: 1185414.3.4607_27.peg

24. D-Glyceraldehyde:NAD+ Oxidoreductase Ec:1.2.1.3
   D-Glyceraldehyde + H2O + NAD+ ⇌ D-glycerate + 2 H+ + NADH  (cytoplasm)
   Genes: Y1S_RS0117615 or Y1S_RS0115545 or Y1S_RS0100605 or Y1S_RS0102720 or Y1S_RS0112920 or Y1S_RS0109305 or Y1S_RS0104195 or Y1S_RS0121535 or Y1S_RS0112630 or Y1S_RS0121025

Subsystem: Glycolysis/gluconeogenesis